The Consensus Genome-Scale Metabolic Model of Yeast (hongzhonglu/digital_cell_course): Nitrogen metabolism
Organism: Saccharomyces cerevisiae S288C
6 reactions and 2 genes.

- carbon dioxide + H2O ⇌ bicarbonate + H+ in the mitochondrion. bicarbonate formation, no gene assigned. KEGG R00132; MetaNetX MNXR100482.
- carbon dioxide + H2O ⇌ bicarbonate + H+ in the nucleus. bicarbonate formation, no gene assigned. KEGG R00132; MetaNetX MNXR100482.
- carbon dioxide + H2O ⇌ bicarbonate + H+ in the cytoplasm. bicarbonate formation, encoded by NCE103. KEGG R00132; MetaNetX MNXR100482.
- carbon dioxide + H2O ⇌ bicarbonate + H+ in the extracellular. bicarbonate formation, no gene assigned. KEGG R00132; MetaNetX MNXR100482.
- NADH + 2 oxygen + 2 nitric oxide → H+ + NAD + 2 nitrate in the cytoplasm. nitric oxide, NADH2:oxygen oxidoreductase (EC 1.14.12.17), encoded by YHB1. KEGG R05724; MetaNetX MNXR101996. added after new annotation (PR #142) | MetaNetX ID curated (PR #220) | KEGG ID curated (PR #220)
- NADPH + 2 oxygen + 2 nitric oxide → H+ + NADP(+) + 2 nitrate in the cytoplasm. nitric oxide, NADPH2:oxygen oxidoreductase (EC 1.14.12.17), encoded by YHB1. KEGG R05725; MetaNetX MNXR101997. added after new annotation (PR #142)

Genes: NCE103, YHB1